P3_C9 (Mvgnu/glyclact): Butanoate metabolism
Organism: an organism or community that the file does not name
11 reactions and 9 genes.
The model file names no subsystems; reactions are grouped by the subsystem or pathway that their identifiers have in BiGG, VMH, KEGG or MetaCyc, so a group may be only a fragment of its pathway.

1. Alcohol dehydrogenase (butanol) NADP depnedent, EC 1.1.1.-, 1.1.1.1, 1.1.1.188, 1.1.1.2, 1.1.1.21
   Butanol + NADP+ → Butanal + H+ + NADPH  (cytosol)

2. Butanol synthase, EC 1.1.1.-
   Butanal + H+ + NADH ⇌ 1-Butanol + NAD+  (cytosol)
   Genes: ANFKBPLA_01176 or ANFKBPLA_01203 or ANFKBPLA_02118 or ANFKBPLA_02298

3. Butanol synthase (NADPH), EC 1.1.1.-, 1.1.1.1, 1.1.1.188, 1.1.1.2, 1.1.1.21
   Butanal + H+ + NADPH → 1-Butanol + NADP+  (cytosol)

4. 3-HYDROXYBUTYRATE-DEHYDROGENASE-RXN, EC 1.1.1.30
   (R)-3-Hydroxybutanoate + NAD+ ⇌ Acetoacetate + H+ + NADH  (cytosol)
   Genes: ANFKBPLA_01841 or ANFKBPLA_02118

5. HCO3 equilibration reaction, EC 4.2.1.1
   CO2 + H2O ⇌ H+ + Bicarbonate  (cytosol)
   Genes: ANFKBPLA_00700 (can also be spontaneous)

6. VACOAI_2
   4 H+ + Vinylacetyl-CoA ⇌ Crotonyl-CoA  (cytosol)

7. Acetoin dehydrogenase, EC 1.1.1.303
   R Acetoin + NAD+ → Diacetyl + H+ + NADH  (cytosol)
   Genes: ANFKBPLA_00871 or ANFKBPLA_01512

8. ACTD_1
   Diacetyl + NADH + H+ → R Acetoin + NAD+  (cytosol)
   Genes: ANFKBPLA_02790

9. Acetoin dehydrogenase
   R Acetoin + NADP+ → Diacetyl + H+ + NADPH  (cytosol)
   Genes: ANFKBPLA_00871 or ANFKBPLA_01512

10. SAOR
   Diacetyl + NADH + H+ → S-acetoin + NAD+  (cytosol)
   Genes: ANFKBPLA_02790

11. ARSR
   R Acetoin ⇌ S-acetoin  (cytosol)

Genes: ANFKBPLA_00871, ANFKBPLA_01512, ANFKBPLA_02790, ANFKBPLA_01841, ANFKBPLA_02118, ANFKBPLA_01176, ANFKBPLA_01203, ANFKBPLA_02298, ANFKBPLA_00700